AGORA2 Staphylococcus aureus subsp aureus 55 2053: Transport, extracellular (part 1 of 2)
Organism: Staphylococcus aureus subsp aureus 55 2053
185 reactions and 143 genes.

- 2-Oxobutanoate [extracellular space] + H+ [extracellular space] <=> 2-Oxobutanoate [cytosol] + H+ [cytosol]. 2-Oxobutanoate transport via proton symport, reversible, no gene assigned.
- Acetaldehyde [extracellular space] <=> Acetaldehyde [cytosol]. Acetaldehyde Reversible Transport, no gene assigned.
- N-acetyl-D-glucosamine [extracellular space] + Phosphoenolpyruvate [cytosol] => N-acetyl-D-glucosamine 6-phosphate(2-) [cytosol] + Pyruvate [cytosol]. N-Acetyl-D-glucosamine transport via PEP:Pyr PTS (EC 2.7.1.69), encoded by unknown gene and SAAG_RS04735 and (SAAG_RS01090 or SAAG_RS08485) and (SAAG_RS08485 or SAAG_RS01090).
- N-acetylneuraminate [extracellular space] + ATP [cytosol] + H2O [cytosol] => N-acetylneuraminate [cytosol] + ADP [cytosol] + H+ [cytosol] + phosphate [cytosol]. N-acetylneuraminic acid uptake via ABC transporter, no gene assigned.
- (R)-Acetoin [extracellular space] <=> (R)-Acetoin [cytosol]. R acetoin diffusion, no gene assigned.
- Acetate [extracellular space] <=> Acetate [cytosol]. acetate transporter, no gene assigned.
- Adenosine [extracellular space] + H+ [extracellular space] <=> Adenosine [cytosol] + H+ [cytosol]. Adenosine Transport Cnt3, encoded by SAAG_RS02120.
- 2-Oxoglutarate [extracellular space] + H+ [extracellular space] <=> 2-Oxoglutarate [cytosol] + H+ [cytosol]. 2-oxoglutarate reversible transport via symport, encoded by SAAG_RS13795.
- L-alanyl-L-aspartate [extracellular space] + ATP [cytosol] + H2O [cytosol] => ADP [cytosol] + L-alanyl-L-aspartate [cytosol] + H+ [cytosol] + phosphate [cytosol]. L-alanyl-L-aspartate transport via ABC system, encoded by (SAAG_RS04200 or SAAG_RS04230) or (SAAG_RS04190 or SAAG_RS04240) or (SAAG_RS04225 or SAAG_RS04195) or SAAG_RS12605 or (SAAG_RS04220 or SAAG_RS00925 or SAAG_RS04205 or SAAG_RS04210).
- L-alanyl-L-glutamine [extracellular space] + ATP [cytosol] + H2O [cytosol] => ADP [cytosol] + L-alanyl-L-glutamine [cytosol] + H+ [cytosol] + phosphate [cytosol]. L-alanyl-L-glutamine transport via ABC system, encoded by (SAAG_RS04230 or SAAG_RS04200) or (SAAG_RS04190 or SAAG_RS04240) or (SAAG_RS04225 or SAAG_RS04195) or SAAG_RS12605 or (SAAG_RS04220 or SAAG_RS00925 or SAAG_RS04210 or SAAG_RS04205).
- L-alanyl-L-glutamate [extracellular space] + ATP [cytosol] + H2O [cytosol] => ADP [cytosol] + L-alanyl-L-glutamate [cytosol] + H+ [cytosol] + phosphate [cytosol]. L-alanyl-L-glutamate transport via ABC system, encoded by (SAAG_RS04200 or SAAG_RS04230) or (SAAG_RS04190 or SAAG_RS04240) or (SAAG_RS04195 or SAAG_RS04225) or SAAG_RS12605 or (SAAG_RS04220 or SAAG_RS00925 or SAAG_RS04210 or SAAG_RS04205).
- L-alanylglycine [extracellular space] + ATP [cytosol] + H2O [cytosol] => ADP [cytosol] + L-alanylglycine [cytosol] + H+ [cytosol] + phosphate [cytosol]. L-alanylglycine transport via ABC system, encoded by (SAAG_RS04230 or SAAG_RS04200) or (SAAG_RS04240 or SAAG_RS04190) or (SAAG_RS04225 or SAAG_RS04195) or SAAG_RS12605 or (SAAG_RS04220 or SAAG_RS00925 or SAAG_RS04210 or SAAG_RS04205).
- L-alanyl-L-histidine [extracellular space] + ATP [cytosol] + H2O [cytosol] => ADP [cytosol] + L-alanyl-L-histidine [cytosol] + H+ [cytosol] + phosphate [cytosol]. L-alanyl-L-histidine transport via ABC system, encoded by (SAAG_RS04200 or SAAG_RS04230) or (SAAG_RS04190 or SAAG_RS04240) or (SAAG_RS04195 or SAAG_RS04225) or SAAG_RS12605 or (SAAG_RS04210 or SAAG_RS04205 or SAAG_RS00925 or SAAG_RS04220).
- L-alanyl-L-leucine [extracellular space] + ATP [cytosol] + H2O [cytosol] => ADP [cytosol] + L-alanyl-L-leucine [cytosol] + H+ [cytosol] + phosphate [cytosol]. L-alanyl-L-leucine transport via ABC system, encoded by (SAAG_RS04200 or SAAG_RS04230) or (SAAG_RS04190 or SAAG_RS04240) or (SAAG_RS04195 or SAAG_RS04225) or SAAG_RS12605 or (SAAG_RS04210 or SAAG_RS04205 or SAAG_RS04220 or SAAG_RS00925).
- L-alanine [extracellular space] <=> L-alanine [cytosol]. Transport of Alanine via Pat4, encoded by 585143.3.919.peg or 585143.3.2228.peg.
- L-alanyl-L-threonine [extracellular space] + ATP [cytosol] + H2O [cytosol] => ADP [cytosol] + L-alanyl-L-threonine [cytosol] + H+ [cytosol] + phosphate [cytosol]. L-alanyl-L-threonine transport via ABC system, encoded by (SAAG_RS04230 or SAAG_RS04200) or (SAAG_RS04190 or SAAG_RS04240) or (SAAG_RS04225 or SAAG_RS04195) or SAAG_RS12605 or (SAAG_RS04205 or SAAG_RS04210 or SAAG_RS00925 or SAAG_RS04220).
- L-alanine [extracellular space] + H+ [extracellular space] => L-alanine [cytosol] + H+ [cytosol]. L-alanine transport in via proton symport, encoded by SAAG_RS06250.
- L-alanine [extracellular space] + Sodium [extracellular space] => L-alanine [cytosol] + Sodium [cytosol]. Alanine-Sodium Symporter, encoded by SAAG_RS04340.
- Arbutin [extracellular space] + Phosphoenolpyruvate [cytosol] => Arbutin 6-phosphate [cytosol] + Pyruvate [cytosol]. arbutin transport via PEP:Pyr PTS, encoded by unknown genes and SAAG_RS04735 and unknown gene.
- L-arabinose [extracellular space] + ATP [cytosol] + H2O [cytosol] => ADP [cytosol] + L-arabinose [cytosol] + H+ [cytosol] + phosphate [cytosol]. L-arabinose transport via ABC system (EC 3.6.3.17), encoded by SAAG_RS00760.
- Arsenobetaine [extracellular space] + ATP [cytosol] + H2O [cytosol] => ADP [cytosol] + Arsenobetaine [cytosol] + H+ [cytosol] + phosphate [cytosol]. arsenobetaine transport in via ABC system, encoded by unknown genes and SAAG_RS03165.
- Arsenobetaine [extracellular space] + H+ [extracellular space] <=> Arsenobetaine [cytosol] + H+ [cytosol]. arsenobetaine transport in via proton symport, encoded by SAAG_RS06210 or SAAG_RS11100.
- arsenite [extracellular space] <=> arsenite [cytosol]. arsenite transport via diffusion, encoded by SAAG_RS08735 or SAAG_RS14005.
- arsenate [extracellular space] <=> arsenate [cytosol]. Arsenate transport via permease, encoded by SAAG_RS08735 or SAAG_RS14005.
- L-aspartate [extracellular space] + ATP [cytosol] + H2O [cytosol] => ADP [cytosol] + L-aspartate [cytosol] + H+ [cytosol] + phosphate [cytosol]. L-aspartate transport via ABC system (EC 3.6.3.21), encoded by SAAG_RS06380 and unknown genes.
- L-aspartate [extracellular space] + H+ [extracellular space] <=> L-aspartate [cytosol] + H+ [cytosol]. L-aspartate reversible transport via proton symport, encoded by SAAG_RS12130.
- ATP [cytosol] + Biotin [extracellular space] + H2O [cytosol] => ADP [cytosol] + Biotin [cytosol] + H+ [cytosol] + phosphate [cytosol]. Biotin transport via ABC system, no gene assigned.
- Benzamide [extracellular space] + H+ [extracellular space] <=> Benzamide [cytosol] + H+ [cytosol]. Benzamide transport via proton symport, no gene assigned.
- benzoate [cytosol] => benzoate [extracellular space]. beta-glucuronidase reaction product export Benzoate, no gene assigned.
- calcium(2+) [extracellular space] + H+ [cytosol] => calcium(2+) [cytosol] + H+ [extracellular space]. Calcium transport via proton antiport, irreversible, no gene assigned.
- ATP [cytosol] + Cadmium [cytosol] + H2O [cytosol] => ADP [cytosol] + Cadmium [extracellular space] + H+ [cytosol] + phosphate [cytosol]. cadmium transport out via ABC system (EC 3.6.3.3, 3.6.3.46), encoded by SAAG_RS13065.
- ATP [cytosol] + L-cysteinylglycine [extracellular space] + H2O [cytosol] => ADP [cytosol] + L-cysteinylglycine [cytosol] + H+ [cytosol] + phosphate [cytosol]. L-cysteinylglycine transport via ABC system, encoded by (SAAG_RS04200 or SAAG_RS04230) or (SAAG_RS04240 or SAAG_RS04190) or (SAAG_RS04195 or SAAG_RS04225) or SAAG_RS12605 or (SAAG_RS04205 or SAAG_RS04210 or SAAG_RS00925 or SAAG_RS04220).
- ATP [cytosol] + Choline [extracellular space] + H2O [cytosol] => ADP [cytosol] + Choline [cytosol] + H+ [cytosol] + phosphate [cytosol]. choline transport via ABC system, encoded by (SAAG_RS12500 and SAAG_RS12490 and SAAG_RS12485 and SAAG_RS12495) or SAAG_RS03170.
- Choline [extracellular space] + H+ [extracellular space] <=> Choline [cytosol] + H+ [cytosol]. choline transport via proton symport, reversible, encoded by SAAG_RS13355.
- ATP [cytosol] + Choline sulfate [extracellular space] + H2O [cytosol] => ADP [cytosol] + Choline sulfate [cytosol] + H+ [cytosol] + phosphate [cytosol]. Choline ABC transport, encoded by SAAG_RS12495 and SAAG_RS12490 and SAAG_RS12485 and SAAG_RS12500.
- CO2 [extracellular space] <=> CO2 [cytosol]. CO2 Transporter via Diffusion, no gene assigned.
- Co2+ [cytosol] <=> Co2+ [extracellular space]. cobalt transport in/out via permease (no H+), encoded by SAAG_RS11915 or SAAG_RS12100.
- ATP [cytosol] + L-Carnitine [extracellular space] + H2O [cytosol] => ADP [cytosol] + L-Carnitine [cytosol] + H+ [cytosol] + phosphate [cytosol]. L-carnitine transport via ABC system, encoded by SAAG_RS12500 and SAAG_RS12485 and SAAG_RS12490 and SAAG_RS12495.
- ATP [cytosol] + crotonobetaine [extracellular space] + H2O [cytosol] => ADP [cytosol] + crotonobetaine [cytosol] + H+ [cytosol] + phosphate [cytosol]. Crotono-betaine ABC transport, encoded by unknown gene and SAAG_RS03165 and unknown gene.
- L-cysteine [extracellular space] + H+ [extracellular space] <=> L-cysteine [cytosol] + H+ [cytosol]. L-cysteine reversible transport via proton symport, no gene assigned.
- Cytidine [extracellular space] + H+ [extracellular space] => Cytidine [cytosol] + H+ [cytosol]. cytidine transport in via proton symport, encoded by SAAG_RS02120.
- Cytidine [extracellular space] + Sodium [extracellular space] => Cytidine [cytosol] + Sodium [cytosol]. Cytidine Transport in via Sodium Symport, encoded by SAAG_RS01365.
- Diacetyl [cytosol] + H+ [extracellular space] => Diacetyl [extracellular space] + H+ [cytosol]. diacetyl transport out via proton antiport, no gene assigned.
- 2-deoxyadenosine [extracellular space] + H+ [extracellular space] <=> 2-deoxyadenosine [cytosol] + H+ [cytosol]. deoxyadenosine transport in via proton symport reversible, encoded by SAAG_RS02120 and unknown gene.
- D-alanine [extracellular space] + H+ [extracellular space] <=> D-alanine [cytosol] + H+ [cytosol]. D-Alanine Transport via Proton Symport, encoded by (SAAG_RS12435 or SAAG_RS08325) or SAAG_RS06250 or ((SAAG_RS08325 or SAAG_RS12435) and unknown gene).
- Deoxycytidine [extracellular space] + H+ [extracellular space] <=> Deoxycytidine [cytosol] + H+ [cytosol]. deoxycytidine transport in via proton symport reversible, encoded by SAAG_RS02120.
- ATP [cytosol] + Gemcitabine [extracellular space] + H2O [cytosol] => ADP [cytosol] + Gemcitabine [cytosol] + H+ [cytosol] + phosphate [cytosol]. Gemcitabine (2,2-difluorodeoxycytidine) Purine nucleoside ABC transporter, no gene assigned.
- 2,2-Difluorodeoxyuridine [cytosol] => 2,2-Difluorodeoxyuridine [extracellular space]. 2,2-Difluorodeoxyuridine export, no gene assigned.
- Deoxyguanosine [extracellular space] + H+ [extracellular space] => Deoxyguanosine [cytosol] + H+ [cytosol]. deoxyguanosine transport in via proton symport, encoded by SAAG_RS02120.
- Deoxyinosine [extracellular space] + H+ [extracellular space] => Deoxyinosine [cytosol] + H+ [cytosol]. deoxyinosine transport in via proton symport, encoded by SAAG_RS02120.
- ATP [cytosol] + 2-deoxy-D-ribose [extracellular space] + H2O [cytosol] => ADP [cytosol] + 2-deoxy-D-ribose [cytosol] + H+ [cytosol] + phosphate [cytosol]. Deoxyribose transport via ABC system, encoded by SAAG_RS01120 and unknown genes.
- H+ [extracellular space] + D-serine [extracellular space] <=> H+ [cytosol] + D-serine [cytosol]. d_Serine transport via proton symport, encoded by SAAG_RS08325 or SAAG_RS12435.
- Deoxyuridine [extracellular space] + H+ [extracellular space] => Deoxyuridine [cytosol] + H+ [cytosol]. deoxyuridine transport in via proton symport, encoded by SAAG_RS02120.
- H+ [extracellular space] + D-lactate [extracellular space] <=> H+ [cytosol] + D-lactate [cytosol]. D-Lactate Transport via Proton Symport, no gene assigned.
- Ethanol [extracellular space] + H+ [extracellular space] <=> Ethanol [cytosol] + H+ [cytosol]. ethanol reversible transport via proton symport, no gene assigned.
- L-Fucose 1-phosphate [extracellular space] + 2 phosphate [cytosol] <=> L-Fucose 1-phosphate [cytosol] + 2 phosphate [extracellular space]. Fucose 1-phosphate transport via phosphate antiport, encoded by SAAG_RS00800.
- ATP [cytosol] + Fe2+ [extracellular space] + H2O [cytosol] => ADP [cytosol] + Fe2+ [cytosol] + H+ [cytosol] + phosphate [cytosol]. iron (II) transport via ABC system, encoded by SAAG_RS13190 or SAAG_RS13025.
- ATP [cytosol] + Fe3+ [extracellular space] + H2O [cytosol] => ADP [cytosol] + Fe3+ [cytosol] + H+ [cytosol] + phosphate [cytosol]. iron (III) transport via ABC system (EC 3.6.3.30), no gene assigned.
- Fe3+ [extracellular space] => Fe3+ [cytosol]. iron III transport, encoded by unknown gene and SAAG_RS01525.
- ATP [cytosol] + Ferrichrome [extracellular space] + H2O [cytosol] => ADP [cytosol] + Ferrichrome [cytosol] + H+ [cytosol] + phosphate [cytosol]. Ferrichrome transport via ABC module, encoded by ((SAAG_RS03235 or SAAG_RS03230) and SAAG_RS03240 and SAAG_RS03245) or (unknown gene and SAAG_RS02775 and unknown genes or (SAAG_RS11045 and SAAG_RS11050) or (SAAG_RS04490 or SAAG_RS00310 or SAAG_RS11055).
- ATP [cytosol] + 2 Citrate [extracellular space] + Fe3+ [extracellular space] + H2O [cytosol] => ADP [cytosol] + 2 Citrate [cytosol] + Fe3+ [cytosol] + H+ [cytosol] + phosphate [cytosol]. iron (III) dicitrate transport via ABC system, encoded by SAAG_RS02580.
- Formate [extracellular space] + H+ [extracellular space] <=> Formate [cytosol] + H+ [cytosol]. formate transport in via proton symport, encoded by SAAG_RS01320 or SAAG_RS12225.
- D-Fructose [extracellular space] + Phosphoenolpyruvate [cytosol] => D-Fructose 1-phosphate [cytosol] + Pyruvate [cytosol]. D-fructose transport via PEP:Pyr PTS, encoded by SAAG_RS03045 and SAAG_RS04735 and unknown gene and SAAG_RS03045 and SAAG_RS03045.
- D-Glucose 6-phosphate [extracellular space] + 2 phosphate [cytosol] => D-Glucose 6-phosphate [cytosol] + 2 phosphate [extracellular space]. Glucose-6-phosphate transport via phosphate antiport, encoded by SAAG_RS00800.
- galactitol [extracellular space] + Phosphoenolpyruvate [cytosol] => Galactitol 1-phosphate [cytosol] + Pyruvate [cytosol]. Galactitol transport via PEP:Pyr PTS, encoded by SAAG_RS04735 and unknown gene and SAAG_RS00985 and SAAG_RS00990 and SAAG_RS00980.
- ATP [cytosol] + D-Galactose [extracellular space] + H2O [cytosol] => ADP [cytosol] + D-Galactose [cytosol] + H+ [cytosol] + phosphate [cytosol]. D-galactose transport via ABC system (EC 3.6.3.17), no gene assigned.
- D-Glucosamine [extracellular space] + Phosphoenolpyruvate [cytosol] => D-Glucosamine 6-phosphate [cytosol] + Pyruvate [cytosol]. D-glucosamine transport via PEP:Pyr PTS, encoded by unknown gene and SAAG_RS04735.
- ATP [cytosol] + gamma-butyrobetaine [extracellular space] + H2O [cytosol] => ADP [cytosol] + gamma-butyrobetaine [cytosol] + H+ [cytosol] + phosphate [cytosol]. gbbtn[c] ABC transport, encoded by unknown gene and SAAG_RS03165 and unknown gene.
- glycolaldehyde [extracellular space] <=> glycolaldehyde [cytosol]. Glycoaldehydye reversible transport, no gene assigned.
- D-gluconate [extracellular space] + H+ [extracellular space] <=> D-gluconate [cytosol] + H+ [cytosol]. D-gluconate transport via proton symport, reversible, encoded by SAAG_RS12770.
- ATP [cytosol] + D-glucose [extracellular space] + H2O [cytosol] => ADP [cytosol] + D-glucose [cytosol] + H+ [cytosol] + phosphate [cytosol]. D-glucose transport via ABC system (EC 3.6.3.17), encoded by SAAG_RS00760.
- D-glucose [extracellular space] + Phosphoenolpyruvate [cytosol] => D-Glucose 6-phosphate [cytosol] + Pyruvate [cytosol]. D-glucose transport via PEP:Pyr PTS, encoded by ((SAAG_RS00685 or SAAG_RS06600 or SAAG_RS12965) and (SAAG_RS12965 or SAAG_RS00685) and (SAAG_RS12965 or SAAG_RS00685)) or ((SAAG_RS00685 or SAAG_RS06600 or SAAG_RS12965) and (SAAG_RS12965 or SAAG_RS00685) and unknown gene and SAAG_RS04735 and (SAAG_RS12965 or SAAG_RS00685)) or (SAAG_RS00960 and SAAG_RS00960).
- ATP [cytosol] + L-glutamine [extracellular space] + H2O [cytosol] => ADP [cytosol] + L-glutamine [cytosol] + H+ [cytosol] + phosphate [cytosol]. L-glutamine transport via ABC system (EC 3.6.3.21), encoded by 585143.3.1930_25.peg or 585143.3.2397_24.peg.
- ATP [cytosol] + L-glutamate [extracellular space] + H2O [cytosol] => ADP [cytosol] + L-glutamate [cytosol] + H+ [cytosol] + phosphate [cytosol]. L-glutamate transport via ABC system (EC 3.6.3.21), encoded by (SAAG_RS06380 and unknown genes or SAAG_RS09225.
- L-glutamate [extracellular space] + H+ [extracellular space] <=> L-glutamate [cytosol] + H+ [cytosol]. L-glutamate transport via proton symport, reversible, encoded by SAAG_RS12130.
- ATP [cytosol] + Glycyl-L-asparagine [extracellular space] + H2O [cytosol] => ADP [cytosol] + Glycyl-L-asparagine [cytosol] + H+ [cytosol] + phosphate [cytosol]. Glycyl-L-asparagine transport via ABC system, encoded by (SAAG_RS04200 or SAAG_RS04230) or (SAAG_RS04240 or SAAG_RS04190) or (SAAG_RS04195 or SAAG_RS04225) or SAAG_RS12605 or (SAAG_RS04220 or SAAG_RS00925 or SAAG_RS04210 or SAAG_RS04205).
- ATP [cytosol] + Glycyl-L-aspartate [extracellular space] + H2O [cytosol] => ADP [cytosol] + Glycyl-L-aspartate [cytosol] + H+ [cytosol] + phosphate [cytosol]. Glycyl-L-aspartate transport via ABC system, encoded by (SAAG_RS04200 or SAAG_RS04230) or (SAAG_RS04190 or SAAG_RS04240) or (SAAG_RS04195 or SAAG_RS04225) or SAAG_RS12605 or (SAAG_RS04210 or SAAG_RS04205 or SAAG_RS04220 or SAAG_RS00925).
- ATP [cytosol] + glycine betaine [extracellular space] + H2O [cytosol] => ADP [cytosol] + glycine betaine [cytosol] + H+ [cytosol] + phosphate [cytosol]. Glycine betaine transport via ABC system, encoded by (unknown gene and SAAG_RS03165 and unknown gene) or SAAG_RS03165.
- glycine betaine [extracellular space] + H+ [extracellular space] <=> glycine betaine [cytosol] + H+ [cytosol]. Glycine betaine transport via proton symport, reversible, encoded by SAAG_RS06210 or SAAG_RS11100.
- Glycerol 3-phosphate [extracellular space] + H+ [extracellular space] => Glycerol 3-phosphate [cytosol] + H+ [cytosol]. glycerol-3-phosphate transport in via proton symport irreversible, encoded by SAAG_RS01490.
- ATP [cytosol] + Gly-Cys [extracellular space] + H2O [cytosol] => ADP [cytosol] + Gly-Cys [cytosol] + H+ [cytosol] + phosphate [cytosol]. Gly-Cys ABC transporter, encoded by (SAAG_RS04200 or SAAG_RS04230) or (SAAG_RS04240 or SAAG_RS04190) or (SAAG_RS04195 or SAAG_RS04225) or SAAG_RS12605 or (SAAG_RS04220 or SAAG_RS00925 or SAAG_RS04210 or SAAG_RS04205).
- Glycerol [cytosol] <=> Glycerol [extracellular space]. Glycerol Transport via Channel, no gene assigned.
- ATP [cytosol] + Glycyl-L-glutamine [extracellular space] + H2O [cytosol] => ADP [cytosol] + Glycyl-L-glutamine [cytosol] + H+ [cytosol] + phosphate [cytosol]. Glycyl-L-glutamine transport via ABC system, encoded by (SAAG_RS04230 or SAAG_RS04200) or (SAAG_RS04190 or SAAG_RS04240) or (SAAG_RS04225 or SAAG_RS04195) or SAAG_RS12605 or (SAAG_RS04210 or SAAG_RS04205 or SAAG_RS04220 or SAAG_RS00925).
- ATP [cytosol] + Glycyl-L-glutamate [extracellular space] + H2O [cytosol] => ADP [cytosol] + Glycyl-L-glutamate [cytosol] + H+ [cytosol] + phosphate [cytosol]. Glycyl-L-glutamate transport via ABC system, encoded by (SAAG_RS04200 or SAAG_RS04230) or (SAAG_RS04190 or SAAG_RS04240) or (SAAG_RS04225 or SAAG_RS04195) or SAAG_RS12605 or (SAAG_RS04210 or SAAG_RS04205 or SAAG_RS00925 or SAAG_RS04220).
- Glycylleucine [extracellular space] + H+ [extracellular space] => Glycylleucine [cytosol] + H+ [cytosol]. Transport of Glycylleucine by the Apical Pept1 Amino Acid Transporters, encoded by (SAAG_RS04200 or SAAG_RS04230) or (SAAG_RS04240 or SAAG_RS04190) or (SAAG_RS04225 or SAAG_RS04195) or SAAG_RS12605 or (SAAG_RS00925 or SAAG_RS04220 or SAAG_RS04205 or SAAG_RS04210).
- ATP [cytosol] + Glycyl-L-methionine [extracellular space] + H2O [cytosol] => ADP [cytosol] + Glycyl-L-methionine [cytosol] + H+ [cytosol] + phosphate [cytosol]. Glycyl-L-methionine transport via ABC system, encoded by (SAAG_RS04230 or SAAG_RS04200) or (SAAG_RS04190 or SAAG_RS04240) or (SAAG_RS04195 or SAAG_RS04225) or SAAG_RS12605 or (SAAG_RS04220 or SAAG_RS00925 or SAAG_RS04210 or SAAG_RS04205).